A KEGG organism pathway
Organism: Endozoicomonas sp. GU-1 (Prokaryotes > Bacteria > other Gammaproteobacteria > Endozoicomonas)
Genes are placed on KEGG's reference pathway by orthology. The organism may not use every step.
Only part of this genome's gene assignments is listed here.

## Reaction sequence 1
(1) L-Glutamyl-tRNA(Glu) => (S)-4-Amino-5-oxopentanoate. L-Glutamyl-tRNA(Glu) + NADPH + H+ <=> (S)-4-Amino-5-oxopentanoate + tRNA(Glu) + NADP+ (R04109, EC 1.2.1.70). Catalysed by glutamyl-tRNA reductase: hemA (O2T12_08050).
(2) (S)-4-Amino-5-oxopentanoate => 5-Aminolevulinate. 5-Aminolevulinate <=> (S)-4-Amino-5-oxopentanoate (R02272, EC 5.4.3.8). Catalysed by glutamate-1-semialdehyde 2,1-aminomutase: hemL (O2T12_06600).
(3) 5-Aminolevulinate => Porphobilinogen. 2 5-Aminolevulinate <=> Porphobilinogen + 2 H2O (R00036, EC 4.2.1.24). Catalysed by porphobilinogen synthase: hemB (O2T12_22700).
(4) Porphobilinogen => Hydroxymethylbilane. 4 Porphobilinogen + H2O <=> Hydroxymethylbilane + 4 Ammonia (R00084, EC 2.5.1.61). Catalysed by hydroxymethylbilane synthase: hemC (O2T12_23175).
(5) Hydroxymethylbilane => Uroporphyrinogen III. Hydroxymethylbilane <=> Uroporphyrinogen III + H2O (R03165, EC 4.2.1.75). Catalysed by uroporphyrinogen-III synthase: O2T12_23185.
(6) Uroporphyrinogen III => Precorrin 2. 2 S-Adenosyl-L-methionine + Uroporphyrinogen III <=> 2 S-Adenosyl-L-homocysteine + Precorrin 2 (R03194, EC 2.1.1.107). Catalysed by uroporphyrin-III C-methyltransferase / precorrin-2 dehydrogenase / sirohydrochlorin ferrochelatase: cysG (O2T12_14025); uroporphyrin-III C-methyltransferase: O2T12_23190.
(7) Precorrin 2 => Sirohydrochlorin. Precorrin 2 + NAD+ <=> Sirohydrochlorin + NADH + H+ (R03947, EC 1.3.1.76). Catalysed by uroporphyrin-III C-methyltransferase / precorrin-2 dehydrogenase / sirohydrochlorin ferrochelatase: cysG.
(8) Sirohydrochlorin => Siroheme. Siroheme + 2 H+ <=> Fe2+ + Sirohydrochlorin (R02864, EC 4.99.1.4). Catalysed by uroporphyrin-III C-methyltransferase / precorrin-2 dehydrogenase / sirohydrochlorin ferrochelatase: cysG.

## Reaction sequence 2 (genes listed for only part of it)
(1) L-Glutamate => L-Glutamyl-tRNA(Glu). tRNA(Glu) + L-Glutamate + ATP <=> L-Glutamyl-tRNA(Glu) + Diphosphate + AMP (R05578, EC 6.1.1.17). Catalysed by glutamyl-tRNA synthetase: gltX (O2T12_19930).
(2) L-Glutamyl-tRNA(Glu) => (S)-4-Amino-5-oxopentanoate. Reaction R04109 (hemA), as in step 1 of reaction sequence 1.
(3) (S)-4-Amino-5-oxopentanoate => 5-Aminolevulinate. Reaction R02272 (hemL), as in step 2 of reaction sequence 1.
(4) 5-Aminolevulinate => Porphobilinogen. Reaction R00036 (hemB), as in step 3 of reaction sequence 1.
(5) Porphobilinogen => Hydroxymethylbilane. Reaction R00084 (hemC), as in step 4 of reaction sequence 1.
(6) Hydroxymethylbilane => Uroporphyrinogen III. Reaction R03165 (O2T12_23185), as in step 5 of reaction sequence 1.
(7) Uroporphyrinogen III => Coproporphyrinogen III. Reaction R03197.
(8) Coproporphyrinogen III => Protoporphyrinogen IX. Coproporphyrinogen III + Oxygen <=> Protoporphyrinogen IX + 2 CO2 + 2 H2O (R03220, EC 1.3.3.3). Catalysed by coproporphyrinogen III oxidase: hemF (O2T12_00930). Alternatively: Coproporphyrinogen III + 2 S-Adenosyl-L-methionine <=> Protoporphyrinogen IX + 2 CO2 + 2 L-Methionine + 2 5'-Deoxyadenosine (R06895, EC 1.3.98.3). Catalysed by oxygen-independent coproporphyrinogen III oxidase: hemN (O2T12_18385).
(9) Protoporphyrinogen IX => Protoporphyrin. Protoporphyrinogen IX + 3 Quinone <=> Protoporphyrin + 3 Hydroquinone (R09489, EC 1.3.5.3). Catalysed by menaquinone-dependent protoporphyrinogen oxidase: hemG (O2T12_16515). Alternatively: Protoporphyrinogen IX + 3 Acceptor <=> Protoporphyrin + 3 Reduced acceptor (R12605, EC 1.3.99.-). Catalysed by protoporphyrinogen IX oxidase: hemJ (O2T12_20750).
(10) Protoporphyrin => Heme. Protoporphyrin + Fe2+ <=> Heme + 2 H+ (R00310, EC 4.98.1.1). Catalysed by protoporphyrin/coproporphyrin ferrochelatase: hemH (O2T12_08030).

## Further reactions
* Cob(II)yrinate a,c diamide => Adenosyl cobyrinate a,c diamide. 2 ATP + 2 Cob(II)yrinate a,c diamide + [Reduced NADPH---hemoprotein reductase] <=> 2 Triphosphate + 2 Adenosyl cobyrinate a,c diamide + [Oxidized NADPH---hemoprotein reductase] (R12184, EC 2.5.1.17). Catalysed by cob(I)alamin adenosyltransferase: O2T12_18995, O2T12_24390.
* Adenosyl cobyrinate a,c diamide => Adenosyl cobyrinate hexaamide. Adenosyl cobyrinate a,c diamide + 4 L-Glutamine + 4 ATP + 4 H2O <=> Adenosyl cobyrinate hexaamide + 4 L-Glutamate + 4 Orthophosphate + 4 ADP (R05225, EC 6.3.5.10). Catalysed by adenosylcobyric acid synthase: O2T12_19000.
* Coproporphyrin III => Fe-coproporphyrin III. Fe-coproporphyrin III + 2 H+ <=> Coproporphyrin III + Fe2+ (R11329, EC 4.99.1.9). Catalysed by protoporphyrin/coproporphyrin ferrochelatase: hemH.
* Cob(I)yrinate a,c diamide => Adenosyl cobyrinate a,c diamide. Cob(I)yrinate a,c diamide + ATP <=> Adenosyl cobyrinate a,c diamide + Triphosphate (R05220, EC 2.5.1.17). Catalysed by cob(I)alamin adenosyltransferase: O2T12_18995, O2T12_24390.
* Fe2+ => Fe3+. Oxygen + 4 Fe2+ + 4 H+ <=> 4 Fe3+ + 2 H2O (R00078, EC 1.16.3.1). Catalysed by bacterioferritin: O2T12_09955.
* Bilirubin beta-diglucuronide => D-Urobilinogen. Bilirubin beta-diglucuronide + 2 H2O + 3 Reduced acceptor <=> D-Urobilinogen + 2 D-Glucuronate + 3 Acceptor (R04979, EC 3.2.1.31). Catalysed by beta-glucuronidase: uidA (O2T12_23845).
* Heme => Heme O. Heme + H2O + trans,trans-Farnesyl diphosphate <=> Heme O + Diphosphate (R07411, EC 2.5.1.141). Catalysed by heme o synthase: cyoE (O2T12_00565).
* Heme O => Heme A. Heme O + H2O + 2 Acceptor <=> Heme A + 2 Reduced acceptor (R07412, EC 1.17.99.9). Catalysed by heme a synthase: O2T12_00570.
* Heme => Biliverdin-IX-delta + Fe2+. Heme + 3 Reduced acceptor + 3 Oxygen <=> Biliverdin-IX-delta + CO + Fe2+ + 3 Acceptor + 3 H2O (R11816, EC 1.14.99.58). Catalysed by heme oxygenase (biliverdin-IX-beta and delta-forming): O2T12_20300.
* Heme => Biliverdin-IX-beta + Fe2+. Heme + 3 Reduced acceptor + 3 Oxygen <=> Biliverdin-IX-beta + CO + Fe2+ + 3 Acceptor + 3 H2O (R11817, EC 1.14.99.58). Catalysed by heme oxygenase (biliverdin-IX-beta and delta-forming): O2T12_20300.
* Cob(I)alamin => Cobamide coenzyme. ATP + Cob(I)alamin <=> Triphosphate + Cobamide coenzyme (R01492, EC 2.5.1.17). Catalysed by cob(I)alamin adenosyltransferase: O2T12_18995, O2T12_24390.
* Cobinamide => Adenosyl cobinamide. ATP + Cobinamide <=> Triphosphate + Adenosyl cobinamide (R07268, EC 2.5.1.17). Catalysed by cob(I)alamin adenosyltransferase: O2T12_18995, O2T12_24390.

Name of this pathway: Porphyrin metabolism - Endozoicomonas sp. GU-1
KEGG pathway eng00860
Class: Metabolism > Metabolism of cofactors and vitamins

Porphyrins are a group of chemical compounds with the backbone ring structure consisting of four linked pyrrole units. Metal complexes of porphyrins, as well as those of corrinoids with the one-carbon shorter ring structure, play important biological roles. They include iron-containing heme, magnesium-containing chlorophyll, nickel-containing coenzyme F430 and cobalt-containing cobamide (such as vitamin B12 coenzyme) as shown in this map.

## Modules complete in this genome
* Siroheme biosynthesis, glutamyl-tRNA => siroheme (M00846)
